KpSC_pan_metabolic_model_v2 (lazzarigioele/paper_gempipe): Murein Recycling
Organism: Klebsiella pneumoniae subsp. pneumoniae MGH 78578
37 reactions and 31 genes.
The model file names no subsystems; reactions are grouped by the subsystem or pathway that their identifiers have in BiGG, VMH, KEGG or MetaCyc, so a group may be only a fragment of its pathway.

1. Murein D,D-endopeptidase (murein3px4p) (periplasm) (MDDEP2pp)
   H2O + Two disacharide linked murein units, tripeptide crosslinked tetrapeptide (A2pm->D-ala) (middle of chain) => Two linked disacharide tetrapeptide and tripeptide murein units (uncrosslinked, middle of chain)  (periplasm)
   Genes: mepA [KPN_02718] or dacB [KPN_03592] or pbpG [KPN_02573]

2. Murein lytic transglycosylase (murein4p3p) (periplasm) (MLTGY2pp)
   Two linked disacharide tetrapeptide and tripeptide murein units (uncrosslinked, middle of chain) => N-Acetyl-D-glucosamine(anhydrous)N-Acetylmuramyl-tripeptide + N-Acetyl-D-glucosamine(anhydrous)N-Acetylmuramyl-tetrapeptide  (periplasm)
   Genes: slt [KPN_04847] or mltE [KPN_02305] or mltC [KPN_03395] or mltB [KPN_03036] or mltA [KPN_03164]

3. N-Acetyl-D-glucosamine(anhydrous)N-Acetylmuramyl-tripeptide amidase (periplasm) (AGM3PApp)
   N-Acetyl-D-glucosamine(anhydrous)N-Acetylmuramyl-tripeptide + H2O => L-alanine-D-glutamate-meso-2,6-diaminoheptanedioate + N-Acetyl-D-glucosamine(anhydrous)N-Acetylmuramic acid  (periplasm)
   Genes: amiC [KPN_03225] or amiB [KPN_04567] or amiA [KPN_02778]

4. Tripeptide (LalaDgluMdap) transport via ABC system (periplasm) (3PEPTabcpp)
   L-alanine-D-glutamate-meso-2,6-diaminoheptanedioate [periplasm] + ATP [cytosol] + H2O [cytosol] => L-alanine-D-glutamate-meso-2,6-diaminoheptanedioate [cytosol] + ADP [cytosol] + H+ [cytosol] + Phosphate [cytosol]
   Genes: oppD [KPN_02194] and oppF [KPN_02193] and mppA [KPN_01310] and oppC [KPN_02195] and oppB [KPN_02196]

5. L-alanyl-gamma-D-glutamyl-meso-diaminopimelate hydrolase (LADGMDH)
   L-alanine-D-glutamate-meso-2,6-diaminoheptanedioate + H2O => Meso-2,6-Diaminoheptanedioate + L-alanine-D-glutamate  (cytosol)
   Genes: ycjI [KPN_01309]

6. L-alanyl-gamma-glutamate epimerase (ALAGLUE), EC 5.1.1.20
   L-alanine-D-glutamate <=> L-alanine-L-glutamate  (cytosol)
   Genes: ycjG [KPN_01308] or 16870_7_75_04903

7. L-alanyl-gamma-L-glutamate peptidase (LALGP), EC 3.4.13.18
   L-alanine-L-glutamate + H2O => L-Alanine + L-Glutamate  (cytosol)
   Genes: pepD [KPN_00249]

8. UDP-N-acetylmuramate:L-alanyl-gamma-D-glutamyl-meso-diaminopimelate ligase (UM3PL)
   L-alanine-D-glutamate-meso-2,6-diaminoheptanedioate + ATP + UDP-N-acetylmuramate => ADP + H+ + Phosphate + UDP-N-acetylmuramoyl-L-alanyl-D-gamma-glutamyl-meso-2,6-diaminopimelate  (cytosol)
   Genes: mpl [KPN_04627]

9. GlcNAc-anhMurNAc transport in via proton symport (periplasm) (AGMt2pp)
   N-Acetyl-D-glucosamine(anhydrous)N-Acetylmuramic acid [periplasm] + H+ [periplasm] => N-Acetyl-D-glucosamine(anhydrous)N-Acetylmuramic acid [cytosol] + H+ [cytosol]
   Genes: ampG [KPN_00395]

10. N-Acetyl-D-glucosamine(anhydrous)N-Acetylmuramyl beta -1,4-N-acetylglucosaminidase (AGMH)
   N-Acetyl-D-glucosamine(anhydrous)N-Acetylmuramic acid + H2O => N-Acetyl-D-glucosamine + 1,6-anhydrous-N-Acetylmuramate  (cytosol)
   Genes: nagZ [KPN_01104]

11. N-acetylglucosamine kinase (ACGAMK), EC 2.7.1.59
   N-Acetyl-D-glucosamine + ATP => N-Acetyl-D-glucosamine 6-phosphate + ADP + H+  (cytosol)
   Genes: ycfX [KPN_01116]

12. 1,6-anhydrous-N-Acetylmuramate kinase (ANHMK)
   1,6-anhydrous-N-Acetylmuramate + ATP + H2O => N-acetylmuramate 6-phosphate + ADP + H+  (cytosol)
   Genes: ydhH [KPN_01978] or Klebsiella_pneumoniae_INF237_05221 or 16870_7_82_04747

13. GlcNAc-anhMurNAc tripeptide transport in via proton symport (periplasm) (AGM3Pt2pp)
   N-Acetyl-D-glucosamine(anhydrous)N-Acetylmuramyl-tripeptide [periplasm] + H+ [periplasm] => N-Acetyl-D-glucosamine(anhydrous)N-Acetylmuramyl-tripeptide [cytosol] + H+ [cytosol]
   Genes: ampG [KPN_00395]

14. N-Acetyl-D-glucosamine(anhydrous)N-Acetylmuramyl-tripeptide amidase (AGM3PA)
   N-Acetyl-D-glucosamine(anhydrous)N-Acetylmuramyl-tripeptide + H2O => L-alanine-D-glutamate-meso-2,6-diaminoheptanedioate + N-Acetyl-D-glucosamine(anhydrous)N-Acetylmuramic acid  (cytosol)
   Genes: ampD [KPN_00112]

15. N-Acetyl-D-glucosamine(anhydrous)N-Acetylmuramyl-tripeptide beta -1,4-N-acetylglucosaminidase (AGM3PH)
   N-Acetyl-D-glucosamine(anhydrous)N-Acetylmuramyl-tripeptide + H2O => N-Acetyl-D-glucosamine + 1,6-anhydrous-N-Acetylmuramyl-tripeptide  (cytosol)
   Genes: nagZ [KPN_01104]

16. Anhydrous-N-Acetylmuramyl-tripeptide amidase (AM3PA)
   1,6-anhydrous-N-Acetylmuramyl-tripeptide + H2O => L-alanine-D-glutamate-meso-2,6-diaminoheptanedioate + 1,6-anhydrous-N-Acetylmuramate  (cytosol)
   Genes: ampD [KPN_00112]

17. N-Acetyl-D-glucosamine(anhydrous)N-Acetylmuramyl-tetrapeptide amidase (periplasm) (AGM4PApp)
   N-Acetyl-D-glucosamine(anhydrous)N-Acetylmuramyl-tetrapeptide + H2O => L-alanine-D-glutamate-meso-2,6-diaminoheptanedioate-D-alanine + N-Acetyl-D-glucosamine(anhydrous)N-Acetylmuramic acid  (periplasm)
   Genes: amiA [KPN_02778] or amiC [KPN_03225] or amiB [KPN_04567]

18. Tetrapeptide L,D-carboxypeptidase (periplasm) (4PCPpp)
   L-alanine-D-glutamate-meso-2,6-diaminoheptanedioate-D-alanine + H2O => L-alanine-D-glutamate-meso-2,6-diaminoheptanedioate + D-Alanine  (periplasm)
   Genes: KPN_02608

19. Tetrapeptide (LalaDgluMdapDala) transport via ABC system (periplasm) (4PEPTabcpp)
   L-alanine-D-glutamate-meso-2,6-diaminoheptanedioate-D-alanine [periplasm] + ATP [cytosol] + H2O [cytosol] => L-alanine-D-glutamate-meso-2,6-diaminoheptanedioate-D-alanine [cytosol] + ADP [cytosol] + H+ [cytosol] + Phosphate [cytosol]
   Genes: oppD [KPN_02194] and oppA [KPN_02197] and oppF [KPN_02193] and oppC [KPN_02195] and oppB [KPN_02196]

20. Tetrapeptide L,D-carboxypeptidase (4PCP)
   L-alanine-D-glutamate-meso-2,6-diaminoheptanedioate-D-alanine + H2O => L-alanine-D-glutamate-meso-2,6-diaminoheptanedioate + D-Alanine  (cytosol)
   Genes: ldcA [KPN_02306]

21. UDP-N-acetylmuramate:L-alanyl-gamma-D-glutamyl-meso-diaminopimelate-D-alanine ligase (UM4PL)
   L-alanine-D-glutamate-meso-2,6-diaminoheptanedioate-D-alanine + ATP + UDP-N-acetylmuramate => ADP + H+ + Phosphate + UDP-N-acetylmuramoyl-L-alanyl-D-gamma-glutamyl-meso-2,6-diaminopimelate-D-alanine  (cytosol)
   Genes: mpl [KPN_04627]

22. UDP-N-acetylmuramoyl-L-alanyl-D-gamma-glutamyl-meso-2,6-diaminopimelate-D-alanine L,D-carboxypeptidase (UM4PCP)
   H2O + UDP-N-acetylmuramoyl-L-alanyl-D-gamma-glutamyl-meso-2,6-diaminopimelate-D-alanine => D-Alanine + UDP-N-acetylmuramoyl-L-alanyl-D-gamma-glutamyl-meso-2,6-diaminopimelate  (cytosol)
   Genes: ldcA [KPN_02306]

23. N-Acetyl-D-glucosamine(anhydrous)N-Acetylmuramyl-tetrapeptide L,D-carboxypeptidase (periplasmic) (AGM4PCPpp)
   N-Acetyl-D-glucosamine(anhydrous)N-Acetylmuramyl-tetrapeptide + H2O => D-Alanine + N-Acetyl-D-glucosamine(anhydrous)N-Acetylmuramyl-tripeptide  (periplasm)
   Genes: KPN_02608

24. GlcNAc-anhMurNAc tetrapeptide transport in via proton symport (periplasm) (AGM4Pt2pp)
   N-Acetyl-D-glucosamine(anhydrous)N-Acetylmuramyl-tetrapeptide [periplasm] + H+ [periplasm] => N-Acetyl-D-glucosamine(anhydrous)N-Acetylmuramyl-tetrapeptide [cytosol] + H+ [cytosol]
   Genes: ampG [KPN_00395]

25. N-Acetyl-D-glucosamine(anhydrous)N-Acetylmuramyl-tetrapeptide amidase (AGM4PA)
   N-Acetyl-D-glucosamine(anhydrous)N-Acetylmuramyl-tetrapeptide + H2O => L-alanine-D-glutamate-meso-2,6-diaminoheptanedioate-D-alanine + N-Acetyl-D-glucosamine(anhydrous)N-Acetylmuramic acid  (cytosol)
   Genes: ampD [KPN_00112]

26. N-Acetyl-D-glucosamine(anhydrous)N-Acetylmuramyl-tetrapeptide L,D-carboxypeptidase (AGM4PCP)
   N-Acetyl-D-glucosamine(anhydrous)N-Acetylmuramyl-tetrapeptide + H2O => D-Alanine + N-Acetyl-D-glucosamine(anhydrous)N-Acetylmuramyl-tripeptide  (cytosol)
   Genes: ldcA [KPN_02306]

27. N-Acetyl-D-glucosamine(anhydrous)N-Acetylmuramyl-tetrapeptide beta -1,4-N-acetylglucosaminidase (AGM4PH)
   N-Acetyl-D-glucosamine(anhydrous)N-Acetylmuramyl-tetrapeptide + H2O => N-Acetyl-D-glucosamine + 1,6-anhydrous-N-Acetylmuramyl-tetrapeptide  (cytosol)
   Genes: nagZ [KPN_01104]

28. Anhydrous-N-Acetylmuramyl-tetrapeptide amidase (AM4PA)
   1,6-anhydrous-N-Acetylmuramyl-tetrapeptide + H2O => L-alanine-D-glutamate-meso-2,6-diaminoheptanedioate-D-alanine + 1,6-anhydrous-N-Acetylmuramate  (cytosol)
   Genes: ampD [KPN_00112]

29. Anhydrous-N-Acetylmuramyl-tetrapeptide L,D-carboxypeptidase (AM4PCP)
   1,6-anhydrous-N-Acetylmuramyl-tetrapeptide + H2O => D-Alanine + 1,6-anhydrous-N-Acetylmuramyl-tripeptide  (cytosol)
   Genes: ldcA [KPN_02306]

30. Murein D,D-endopeptidase (murein5px4p) (periplasm) (MDDEP3pp)
   H2O + Two disacharide linked murein units, pentapeptide crosslinked tetrapeptide (A2pm->D-ala) (middle of chain) => Two linked disacharide pentapeptide and tetrapeptide murein units (uncrosslinked, middle of chain)  (periplasm)
   Genes: pbpG [KPN_02573] or mepA [KPN_02718] or dacB [KPN_03592]

31. Murein D,D-endopeptidase (murein4px4px4p) (periplasm) (MDDEP4pp)
   H2O + Three disacharide linked murein units (tetrapeptide crosslinked tetrapeptide (A2pm->D-ala) & tetrapeptide corsslinked tetrapeptide (A2pm->D-ala)) (middle of chain) => Three disacharide linked murein units (tetrapeptide crosslinked tetrapeptide (A2pm->D-ala), one uncrosslinked tetrapaptide) (middle of chain)  (periplasm)
   Genes: pbpG [KPN_02573] or dacB [KPN_03592] or mepA [KPN_02718]

32. Murein lytic transglycosylase (murein4px4p4p) (periplasm) (MLTGY4pp)
   Three disacharide linked murein units (tetrapeptide crosslinked tetrapeptide (A2pm->D-ala), one uncrosslinked tetrapaptide) (middle of chain) => N-Acetyl-D-glucosamine(anhydrous)N-Acetylmuramyl-tetrapeptide + Two disacharide linked murein units, tetrapeptide corsslinked tetrapeptide (A2pm->D-ala) (middle of chain)  (periplasm)
   Genes: mltB [KPN_03036] or mltC [KPN_03395] or mltE [KPN_02305] or slt [KPN_04847] or mltA [KPN_03164]

33. Murein D,D-endopeptidase (murein4px4p) (periplasm) (MDDEP1pp)
   H2O + Two disacharide linked murein units, tetrapeptide corsslinked tetrapeptide (A2pm->D-ala) (middle of chain) => Two linked disacharide tetrapeptide murein units (uncrosslinked, middle of chain)  (periplasm)
   Genes: dacB [KPN_03592] or mepA [KPN_02718] or pbpG [KPN_02573]

34. Murein lytic transglycosylase (murein4p4p) (periplasm) (MLTGY1pp)
   Two linked disacharide tetrapeptide murein units (uncrosslinked, middle of chain) => 2 N-Acetyl-D-glucosamine(anhydrous)N-Acetylmuramyl-tetrapeptide  (periplasm)
   Genes: slt [KPN_04847] or mltE [KPN_02305] or mltC [KPN_03395] or mltA [KPN_03164] or mltB [KPN_03036]

35. Murein L D-endopeptidase (murein3px3p) (periplasm) (MLDEP1pp)
   H2O + Two disacharide linked murein units, tripeptide crosslinked tripeptide (A2pm->A2pm) (middle of chain) => Two linked disacharide tripeptide murein units (uncrosslinked, middle of chain)  (periplasm)
   Genes: mepA [KPN_02718]

36. Murein lytic transglycosylase (murein3p3p) (periplasm) (MLTGY3pp)
   Two linked disacharide tripeptide murein units (uncrosslinked, middle of chain) => 2 N-Acetyl-D-glucosamine(anhydrous)N-Acetylmuramyl-tripeptide  (periplasm)
   Genes: mltE [KPN_02305] or mltA [KPN_03164] or mltC [KPN_03395] or mltB [KPN_03036] or slt [KPN_04847]

37. Murein L D-endopeptidase (murein5px3p) (periplasm) (MLDEP2pp)
   H2O + Two disacharide linked murein units, pentapeptide corsslinked tripeptide (A2pm->A2pm) (middle of chain) => Two linked disacharide pentapeptide and tripeptide murein units (uncrosslinked, middle of chain)  (periplasm)
   Genes: mepA [KPN_02718]

Genes: oppD, oppF, mppA, oppC, oppB, ldcA, KPN_02608, oppA, ycfX, ampD, amiC, amiB, amiA, nagZ, ampG, ycjG, 16870_7_75_04903, ydhH, Klebsiella_pneumoniae_INF237_05221, 16870_7_82_04747, ycjI, pepD, dacB, mepA, pbpG, slt, mltE, mltC, mltA, mltB, mpl